Valine, leucine, and isoleucine metabolism in an organism or community that the file does not name
Subsystem of SRR9206088.asm1 (Gibbons-Lab/2021_microbiome_course_data), a genome-scale metabolic model of an organism or community that the file does not name. It holds 20 reactions and 15 genes.
The model file names no subsystems; reactions are grouped by the subsystem or pathway that their identifiers have in BiGG, VMH, KEGG or MetaCyc, so a group may be only a fragment of its pathway.

1. Dihydroxy-acid dehydratase (2,3-dihydroxy-3-methylbutanoate), EC 4.2.1.9
   (R)-2,3-Dihydroxy-3-methylbutanoate -> 3-Methyl-2-oxobutanoate + H2O  (cytosol)
   Genes: k141_33_31

2. 2-isopropylmalate synthase, EC 2.3.3.13
   3-Methyl-2-oxobutanoate + Acetyl-CoA + H2O -> 3-Carboxy-3-hydroxy-4-methylpentanoate + CoA + H+  (cytosol)
   Genes: k141_33_24 or k141_33_27

3. 2-isopropylmalate hydratase, EC 4.2.1.33
   2-Isopropylmaleate + H2O <-> 3-Carboxy-3-hydroxy-4-methylpentanoate  (cytosol)
   Genes: k141_33_25 or k141_33_26 or (k141_33_25 and k141_33_26)

4. Valine transaminase, EC 2.6.1.42, 2.6.1.6
   2-Oxoglutarate + L-Valine <-> 3-Methyl-2-oxobutanoate + L-Glutamate  (cytosol)
   Genes: k141_44_102 or k141_55_87

5. Valine-pyruvate aminotransferase, EC 2.6.1.66
   3-Methyl-2-oxobutanoate + L-Alanine <-> Pyruvate + L-Valine  (cytosol)
   Genes: k141_23_145

6. 2-aceto-2-hydroxybutanoate synthase, EC 2.2.1.6
   2-Oxobutanoate + H+ + Pyruvate -> (S)-2-Aceto-2-hydroxybutanoate + CO2  (cytosol)
   Genes: k141_33_32

7. Ketol-acid reductoisomerase (2-Acetolactate), EC 1.1.1.86
   (S)-2-Aceto-2-hydroxybutanoate + H+ + NADPH <-> (R)-2,3-Dihydroxy-3-methylpentanoate + NADP+  (cytosol)
   Genes: k141_33_34

8. Dihydroxy-acid dehydratase (2,3-dihydroxy-3-methylpentanoate), EC 4.2.1.9
   (R)-2,3-Dihydroxy-3-methylpentanoate -> (S)-3-Methyl-2-oxopentanoate + H2O  (cytosol)
   Genes: k141_33_31

9. Isoleucine transaminase, EC 2.6.1.42
   2-Oxoglutarate + L-Isoleucine <-> (S)-3-Methyl-2-oxopentanoate + L-Glutamate  (cytosol)
   Genes: k141_55_87

10. Leucine transaminase, EC 2.6.1.42, 2.6.1.6, 2.6.1.67
   2-Oxoglutarate + L-Leucine <-> 4-Methyl-2-oxopentanoate + L-Glutamate  (cytosol)
   Genes: k141_55_87

11. Acetolactate synthase, EC 2.2.1.6
   H+ + 2 Pyruvate -> (S)-2-Acetolactate + CO2  (cytosol)
   Genes: k141_33_32

12. Ketol-acid reductoisomerase (2,3-dihydroxy-3-methylbutanoate), EC 1.1.1.383, 1.1.1.86
   (R)-2,3-Dihydroxy-3-methylbutanoate + NADP+ <-> (S)-2-Acetolactate + H+ + NADPH  (cytosol)
   Genes: k141_33_34

13. IBHH
   2 methylbutyraldehyde + NADH <-> H+ + Isobutanol + NAD+  (cytosol)
   Genes: k141_23_75 or k141_55_212

14. 3-isopropylmalate dehydrogenase, EC 1.1.1.85
   3-Carboxy-2-hydroxy-4-methylpentanoate + NAD+ -> 3-Carboxy-4-methyl-2-oxopentanoate + H+ + NADH  (cytosol)
   Genes: k141_33_28

15. 2-Oxo-4-methyl-3-carboxypentanoate decarboxylation, EC 1.1.1.85
   3-Carboxy-4-methyl-2-oxopentanoate + H+ -> 4-Methyl-2-oxopentanoate + CO2  (cytosol)
   Genes: k141_33_28 or k141_55_87 (can also be spontaneous)

16. 3-isopropylmalate dehydratase, EC 4.2.1.33
   3-Carboxy-2-hydroxy-4-methylpentanoate <-> 2-Isopropylmaleate + H2O  (cytosol)
   Genes: k141_33_25 or k141_33_26 or (k141_33_25 and k141_33_26)

17. MB2CFO
   FAD + 2-methylbutanoyl-CoA -> Trans-2-Methylbut-2-enoyl-CoA + FADH2 + 4 H+  (cytosol)
   Genes: k141_44_154

18. Methylmalonate semialdehyde dehydrogenase, EC 1.2.1.27
   2-Methyl-3-oxopropanoate + CoA + NAD+ -> CO2 + NADH + Propanoyl-CoA  (cytosol)

19. L-threonine deaminase, EC 4.3.1.19
   L-Threonine -> 2-Oxobutanoate + Ammonium  (cytosol)
   Genes: k141_23_147 or k141_33_32

20. Isoleucine biosynthesi step i
   2-Oxobutanoate + Hydroxy ethyl Thiamin diphosphate -> (S)-2-Aceto-2-hydroxybutanoate + Thiamine diphosphate  (cytosol)
   Genes: k141_33_32